# Thiamine metabolism - Halomonas sp. M1
KEGG pathway hamz00730
Organism: Halomonas sp. M1 (Prokaryotes > Bacteria > other Gammaproteobacteria > Halomonas)
The steps and any description are KEGG's general ones. This genome's genes are matched to them by orthology.
Only part of this genome's gene assignments is listed here.
Class: Metabolism > Metabolism of cofactors and vitamins

Thiamine salvage pathway, HMP/HET => TMP (module M00899, complete in this genome)
(1) 5-(2-Hydroxyethyl)-4-methylthiazole => 4-Methyl-5-(2-phosphooxyethyl)thiazole. ATP + 5-(2-Hydroxyethyl)-4-methylthiazole <=> ADP + 4-Methyl-5-(2-phosphooxyethyl)thiazole (R04448, EC 2.7.1.50). Catalysed by hydroxyethylthiazole kinase: thiM (P8S55_12435).
(2) New starting compound: 4-Amino-5-hydroxymethyl-2-methylpyrimidine => 4-Amino-2-methyl-5-(phosphooxymethyl)pyrimidine. Reaction R03471.
(3) 4-Amino-2-methyl-5-(phosphooxymethyl)pyrimidine => 4-Amino-5-hydroxymethyl-2-methylpyrimidine diphosphate. Reaction R04509.
(4) 4-Amino-5-hydroxymethyl-2-methylpyrimidine diphosphate + 4-Methyl-5-(2-phosphooxyethyl)thiazole => Thiamin monophosphate. 4-Amino-5-hydroxymethyl-2-methylpyrimidine diphosphate + 4-Methyl-5-(2-phosphooxyethyl)thiazole <=> Diphosphate + Thiamin monophosphate (R03223, EC 2.5.1.3). Catalysed by thiamine-phosphate pyrophosphorylase: thiE (P8S55_12430).

Thiamine biosynthesis, archaea, AIR (+ NAD+) => TMP/TPP (module M00896, partly present)
(1) Glycine + NAD+ => ADP-5-ethyl-4-methylthiazole-2-carboxylate. Reaction R12026.
(2) ADP-5-ethyl-4-methylthiazole-2-carboxylate => 2-(2-Carboxy-4-methylthiazol-5-yl)ethyl phosphate. Reaction R10711.
(3) New starting compound: Aminoimidazole ribotide => 4-Amino-2-methyl-5-(phosphooxymethyl)pyrimidine. Aminoimidazole ribotide + S-Adenosyl-L-methionine <=> 4-Amino-2-methyl-5-(phosphooxymethyl)pyrimidine + 5'-Deoxyadenosine + L-Methionine + Formate + CO (R03472, EC 4.1.99.17). Catalysed by phosphomethylpyrimidine synthase: thiC (P8S55_06740).
(4) 4-Amino-2-methyl-5-(phosphooxymethyl)pyrimidine => 4-Amino-5-hydroxymethyl-2-methylpyrimidine diphosphate. Reaction R04509.
(5) 4-Amino-5-hydroxymethyl-2-methylpyrimidine diphosphate + 2-(2-Carboxy-4-methylthiazol-5-yl)ethyl phosphate => Thiamin monophosphate. 4-Amino-5-hydroxymethyl-2-methylpyrimidine diphosphate + 2-(2-Carboxy-4-methylthiazol-5-yl)ethyl phosphate <=> Thiamin monophosphate + Diphosphate + CO2 (R10712, EC 2.5.1.3). Catalysed by thiamine-phosphate pyrophosphorylase: thiE.
(6) Thiamin monophosphate => Thiamin diphosphate. ATP + Thiamin monophosphate <=> ADP + Thiamin diphosphate (R00617, EC 2.7.4.16). Catalysed by thiamine-monophosphate kinase: thiL (P8S55_16715).

Further reactions
  Glycine => Iminoglycine. Glycine + Oxygen <=> Iminoglycine + Hydrogen peroxide (R07463, EC 1.4.3.19). Catalysed by glycine oxidase: thiO (P8S55_13220).
  Thiamin monophosphate => Thiamine. Thiamin monophosphate + H2O <=> Thiamine + Orthophosphate (R02135, EC 3.1.3.100). Catalysed by ribosome biogenesis GTPase / thiamine phosphate phosphatase: rsgA (P8S55_04355).
  Thiamin diphosphate => Thiamin monophosphate. Thiamin diphosphate + H2O <=> Thiamin monophosphate + Orthophosphate (R00615, EC 3.6.1.-). Catalysed by ribosome biogenesis GTPase / thiamine phosphate phosphatase: rsgA.
  Thiamin diphosphate => Thiamin triphosphate. Thiamin diphosphate + ADP <=> Thiamin triphosphate + AMP (R11319, EC 2.7.4.3). Catalysed by adenylate kinase: adk (P8S55_07730).
  D-Glyceraldehyde 3-phosphate + Pyruvate => 1-Deoxy-D-xylulose 5-phosphate. Pyruvate + D-Glyceraldehyde 3-phosphate <=> 1-Deoxy-D-xylulose 5-phosphate + CO2 (R05636, EC 2.2.1.7). Catalysed by 1-deoxy-D-xylulose-5-phosphate synthase: dxs (P8S55_10300).

Modules complete in this genome
  Thiamine salvage pathway, HMP/HET => TMP (M00899)
